AGORA2 Escherichia coli KTE208: Fatty acid biosynthesis
Organism: Escherichia coli KTE208
3 reactions and 2 genes.

1. 3-Hydroxy-OPC4-CoA :NAD+ Oxidoreductase (HOPC4OR)
   3-Hydroxy-OPC4-CoA + Nicotinamide adenine dinucleotide <-> 3-Oxo-OPC4-CoA + proton + Nicotinamide adenine dinucleotide - reduced  (cytosol)
   Genes: A15Q_RS10765 or A15Q_RS02795

2. 3-Hydroxy-OPC6-CoA:NAD+ Oxidoreductase (HOPC6OR)
   3-Hydroxy-OPC6-CoA + Nicotinamide adenine dinucleotide <-> 3-Oxo-OPC6-CoA + proton + Nicotinamide adenine dinucleotide - reduced  (cytosol)
   Genes: A15Q_RS10765 or A15Q_RS02795

3. 3-Hydroxy-OPC8-CoA:NAD+ Oxidoreductase (HOPC8OR)
   3-Hydroxy-OPC8-CoA + Nicotinamide adenine dinucleotide <-> 3-Oxo-OPC8-CoA + proton + Nicotinamide adenine dinucleotide - reduced  (cytosol)
   Genes: A15Q_RS10765 or A15Q_RS02795

Genes: A15Q_RS10765, A15Q_RS02795